output_orthofinder_from_ec042 (PaulineGHG/aucomana): 1-butanol autotrophic biosynthesis (engineered)
Organism: an organism or community that the file does not name
5 reactions and 7 genes.

1. enolase (2PGADEHYDRAT-RXN)
   2-phospho-D-glycerate ⇌ H2O + phosphoenolpyruvate  (cytosol)
   Genes: ECIAI1_2887

2. pyruvate kinase II (PEPDEPHOS-RXN)
   H+ + phosphoenolpyruvate + ADP → pyruvate + ATP  (cytosol)
   Genes: (ECIAI1_1728) or (ECIAI1_1927)

3. dihydrolipoamide acetyltransferase component (E2) of pyruvate dehydrogenase (PYRUVDEH-RXN)
   pyruvate + CoA + NAD+ → acetyl-CoA + CO2 + NADH  (cytosol)
   Genes: ECIAI1_0113

4. 2,3-bisphosphoglycerate-independent phosphoglycerate mutase (3PGAREARR-RXN)
   2-phospho-D-glycerate ⇌ 3-phospho-D-glycerate  (cytosol)
   Genes: (ECIAI1_3785) or (ECIAI1_4620)

5. phosphoglycerate kinase (PHOSGLYPHOS-RXN)
   3-phospho-D-glycerate + ATP ⇌ 3-phospho-D-glyceroyl phosphate + ADP  (cytosol)
   Genes: ECIAI1_3046

Genes: ECIAI1_2887, ECIAI1_3785, ECIAI1_4620, ECIAI1_1728, ECIAI1_1927, ECIAI1_3046, ECIAI1_0113